Lactobacillus paracasei subsp. paracasei Lpp14 (Tjmoutinho/Lactobacillus): Glycerophospholipid metabolism
Organism: Lacticaseibacillus paracasei subsp. paracasei Lpp14
10 reactions and 9 genes.
The model file names no subsystems; reactions are grouped by the subsystem or pathway that their identifiers have in BiGG, VMH, KEGG or MetaCyc, so a group may be only a fragment of its pathway.

reaction | equation | compartment | EC | gene rule | PMID
sn-Glycero-3-phosphocholine glycerophosphohydrolase | H2O + Glycerophosphocholine => H+ + Glycerol-3-phosphate + Choline | cytosol | 3.1.4.2, 3.1.4.46 | 1256204_._3_._peg_._2753 or 1256204_._3_._peg_._776 or 1256204_._3_._peg_._777 | -
sn-Glycerol-3-phosphate:NADP+ 2-oxidoreductase | NADP + Glycerol-3-phosphate <=> NADPH + H+ + Glycerone-phosphate | cytosol | 1.1.1.94 | 1256204_._3_._peg_._436 or 1256204_._3_._peg_._436 | -
sn-Glycerol-3-phosphate:NAD+ 2-oxidoreductase | NAD + Glycerol-3-phosphate <=> NADH + H+ + Glycerone-phosphate | cytosol | 1.1.1.8, 1.1.1.94 | 1256204_._3_._peg_._436 or 1256204_._3_._peg_._436 | -
Acyl-CoA:glycerone-phosphate O-acyltransferase | Glycerone-phosphate + Acyl-CoA <=> CoA + Acylglycerone phosphate | cytosol | 2.3.1.42 | 1256204_._3_._peg_._1484 | -
sn-Glycerol-3-phosphate:(acceptor) 2-oxidoreductase | FAD + H+ + Glycerol-3-phosphate <=> Glycerone-phosphate + FADH2 | cytosol | 1.1.5.3, 1.1.99.5 | 1256204_._3_._peg_._1886 | -
CTP:sn-glycerol-3-phosphate cytidylyltransferase | CTP + Glycerol-3-phosphate => PPi + CDPglycerol | cytosol | 2.7.7.39 | - | -
ATP:choline phosphotransferase | ATP + Choline <=> ADP + H+ + Phosphocholine | cytosol | 2.7.1.32 | 1256204_._3_._peg_._2699 | -
CTP:ethanolamine-phosphate cytidylyltransferase | CTP + Phosphoethanolamine <=> PPi + CDPethanolamine | cytosol | 2.7.7.14 | 1256204_._3_._peg_._1376 | -
sn-Glycero-3-phosphoethanolamine glycerophosphohydrolase | H2O + Glycerophosphoethanolamine => H+ + Glycerol-3-phosphate + Aminoethanol | cytosol | 3.1.4.2, 3.1.4.46 | 1256204_._3_._peg_._2753 or 1256204_._3_._peg_._776 or 1256204_._3_._peg_._777 | -
ethanolamine ammonia-lyase (acetaldehyde-forming) | Aminoethanol => NH3 + Acetaldehyde | cytosol | 4.3.1.7 | 1256204_._3_._peg_._2401 | -

Genes: 1256204_._3_._peg_._2401, 1256204_._3_._peg_._436, 1256204_._3_._peg_._2753, 1256204_._3_._peg_._776, 1256204_._3_._peg_._777, 1256204_._3_._peg_._1376, 1256204_._3_._peg_._2699, 1256204_._3_._peg_._1484, 1256204_._3_._peg_._1886